A KEGG organism pathway
Organism: Planococcus daihaiensis (Prokaryotes > Bacteria > Bacilli > Planococcus)
Derived from the reference map by orthology, which does not show that the pathway is active here.
Only part of this genome's gene assignments is listed here.

## Reactions
* L-Glutamate => L-Glutamyl-tRNA(Glu). tRNA(Glu) + L-Glutamate + ATP <=> L-Glutamyl-tRNA(Glu) + Diphosphate + AMP (R05578, EC 6.1.1.24). Catalysed by nondiscriminating glutamyl-tRNA synthetase: gltX (DHX103_08195).
* L-Glutamyl-tRNA(Glu) => (S)-4-Amino-5-oxopentanoate. L-Glutamyl-tRNA(Glu) + NADPH + H+ <=> (S)-4-Amino-5-oxopentanoate + tRNA(Glu) + NADP+ (R04109, EC 1.2.1.70). Catalysed by glutamyl-tRNA reductase: hemA (DHX103_15010).
* Malonyl-[acp] methyl ester => 3-Ketoglutaryl-[acp] methyl ester. Malonyl-[acp] methyl ester + Malonyl-[acyl-carrier protein] <=> 3-Ketoglutaryl-[acp] methyl ester + CO2 + Acyl-carrier protein (R10115, EC 2.3.1.179). Catalysed by 3-oxoacyl-[acyl-carrier-protein] synthase II: fabF (DHX103_02760).
* Glutaryl-[acp] methyl ester => 3-Ketopimeloyl-[acp] methyl ester. Glutaryl-[acp] methyl ester + Malonyl-[acyl-carrier protein] <=> 3-Ketopimeloyl-[acp] methyl ester + CO2 + Acyl-carrier protein (R10119, EC 2.3.1.179). Catalysed by 3-oxoacyl-[acyl-carrier-protein] synthase II: fabF.
* 6,7-Dimethyl-8-(D-ribityl)lumazine => Riboflavin. 2 6,7-Dimethyl-8-(D-ribityl)lumazine <=> Riboflavin + 5-Amino-6-(1-D-ribitylamino)uracil (R00066, EC 2.5.1.9). Catalysed by riboflavin synthase: ribE (DHX103_05020).
* N6-(1,2-Dicarboxyethyl)-AMP => AMP. N6-(1,2-Dicarboxyethyl)-AMP <=> Fumarate + AMP (R01083, EC 4.3.2.2). Catalysed by adenylosuccinate lyase: purB (DHX103_12495).
* D-Ribose 5-phosphate + D-Glyceraldehyde 3-phosphate + L-Glutamine => Pyridoxal phosphate. D-Ribose 5-phosphate + D-Glyceraldehyde 3-phosphate + L-Glutamine <=> Pyridoxal phosphate + L-Glutamate + 3 H2O + Orthophosphate (R10089, EC 4.3.3.6). Catalysed by pyridoxal 5'-phosphate synthase pdxS subunit: pdxS (DHX103_06610).
* Enzyme N6-(dihydrolipoyl)lysine <=> Enzyme N6-(lipoyl)lysine. Enzyme N6-(dihydrolipoyl)lysine + NAD+ <=> Enzyme N6-(lipoyl)lysine + NADH + H+ (R07618, EC 1.8.1.4). Catalysed by dihydrolipoyl dehydrogenase: lpdA (DHX103_02240).
* L-Methionine => S-Adenosyl-L-methionine. Orthophosphate + Diphosphate + S-Adenosyl-L-methionine <=> ATP + L-Methionine + H2O (R00177, EC 2.5.1.6). Catalysed by S-adenosylmethionine synthetase: metK (DHX103_14055).

The pathway described above: Biosynthesis of cofactors - Planococcus daihaiensis
KEGG pathway pdai01240
Class: Pathway map
